AGORA2 Escherichia coli KTE178: genome-scale metabolic model of Escherichia coli KTE178 (version 2.01)
AGORA2 reconstructs the metabolism of human-associated microbes: drafts from KBase/ModelSEED refined with the DEMETER pipeline (Heinken et al. 2023, PMID 36658342).

The model has 3145 reactions, 2570 metabolites and 946 genes. Metabolites by compartment: cytosol 1480, extracellular space 545, periplasm 545.

Subsystems (reactions, genes):
- Transport, periplasmatic: 1130, 0
- Exchange/demand reaction: 567, 103
- Glycerophospholipid metabolism: 191, 28
- Drug metabolism: 182, 4
- Fatty acid synthesis: 127, 13
- Nucleotide interconversion: 77, 48
- Cell wall biosynthesis: 37, 25
- Reactions with no subsystem: 36, 12
- Arginine and proline metabolism: 34, 31
- Glycolysis/gluconeogenesis: 33, 44
- Lipopolysaccharide biosynthesis: 30, 23
- Valine, leucine, and isoleucine metabolism: 28, 30
- Ubiquinone and other terpenoid-quinone biosynthesis: 28, 18
- Pentose phosphate pathway: 27, 27
- Citric acid cycle: 24, 40
- Pyruvate metabolism: 24, 43
- Folate metabolism: 24, 20
- Pyrimidine synthesis: 23, 17
- Phenylalanine metabolism: 22, 23
- Glycine, serine, alanine, and threonine metabolism: 21, 27
- Methionine and cysteine metabolism: 20, 22
- Vitamin B12 metabolism: 20, 11
- Starch and sucrose metabolism: 20, 14
- Fructose and mannose metabolism: 19, 18
- Peptide metabolism: 18, 8
- NAD metabolism: 18, 18
- Biotin metabolism: 17, 9
- Pentose and glucuronate interconversions: 16, 18
- Terpenoid backbone biosynthesis: 16, 9
- Lysine metabolism: 15, 14
- Purine catabolism: 15, 17
- Vitamin B6 metabolism: 14, 16
- Thiamine metabolism: 14, 14
- Vitamin B2 metabolism: 14, 14
- Glyoxylate and dicarboxylate metabolism: 14, 27
- Aminosugar metabolism: 13, 13
- Purine synthesis: 13, 11
- CoA synthesis: 12, 10
- Histidine metabolism: 12, 9
- Pyrimidine catabolism: 12, 8
- Propanoate metabolism: 11, 13
- Tryptophan metabolism: 11, 13
- Galactose metabolism: 11, 14
- Glutamate metabolism: 10, 16
- Fatty acid oxidation: 10, 8
- Alanine and aspartate metabolism: 10, 13
- Heme synthesis: 9, 8
- Butanoate metabolism: 8, 10
- Glutathione metabolism: 8, 13
- Sulfur metabolism: 8, 10
- Urea cycle: 7, 10
- Ascorbate and aldarate metabolism: 6, 4
- Tyrosine metabolism: 6, 8
- Unassigned: 5, 5
- Nucleotide salvage pathway: 4, 4
- Others: 4, 4
- Cholesterol metabolism: 4, 3
- Bile acid metabolism: 3, 0
- Tetrahydrobiopterin metabolism: 3, 2
- Plant polysaccharide degradation: 3, 1
- Inositol phosphate metabolism: 3, 1
- Nitrogen metabolism: 3, 2
- ROS detoxification: 3, 6
- Aminobenzoate degradation: 2, 2
- Beta-alanine metabolism: 2, 2
- Biosynthesis of siderophore group nonribosomal peptides: 2, 3
- Nucleotide sugar metabolism: 2, 5
- tRNA Charging: 2, 2
- Carbon fixation pathways in prokaryotes: 1, 2
- Benzoate degradation: 1, 0
- Heparan sulfate degradation: 1, 1
- Miscellaneous: 1, 1
- Squalene and cholesterol synthesis: 1, 1
- Oxidative phosphorylation: 1, 1
- Selenoamino acid metabolism: 1, 1
- Naphthalene degradation: 1, 4